# Tryptophan metabolism - Mannheimia haemolytica M42548
KEGG pathway mhx00380
Organism: Mannheimia haemolytica M42548 (Prokaryotes > Bacteria > other Gammaproteobacteria > Mannheimia)
The steps and any description are KEGG's general ones. This genome's genes are matched to them by orthology.
Class: Metabolism > Amino acid metabolism

## Reactions
3-Hydroxyanthranilate => Cinnavalininate. 2 3-Hydroxyanthranilate + 4 Oxygen <=> Cinnavalininate + 2 Superoxide + 2 Hydrogen peroxide + 2 H+ (R02670, EC 1.11.1.6). Catalysed by catalase: katA (MHH_c02480).
2-Oxoadipate => Glutaryl-CoA. 2-Oxoadipate + CoA + NAD+ <=> Glutaryl-CoA + CO2 + NADH + H+ (R01933, EC 1.2.1.-). Catalysed by dihydrolipoyl dehydrogenase: lpd (MHH_c22030); 2-oxoglutarate dehydrogenase E2 component (dihydrolipoamide succinyltransferase): sucB (MHH_c18290).
